Psychrobacter_sp__S40_bc35__testmultiplegenomes_RAST_fbamodel_SEED_model (TheMEMOLab/SalmonMicrobialGenomeAtlas_SMGA): Porphyrin and chlorophyll metabolism
Organism: Psychrobacter sp.
21 reactions and 19 genes.
The model file names no subsystems; reactions are grouped by the subsystem or pathway that their identifiers have in BiGG, VMH, KEGG or MetaCyc, so a group may be only a fragment of its pathway.

reaction | equation | compartment | EC | gene rule | PMID
Uroporphyrinogen I carboxy-lyase | 4 H+ + UroporphyrinogenI => 4 CO2 + CoproporphyrinogenI | cytosol_0 | 4.1.1.37 | Psychrobacter_sp._S40_bc35__testmultiplegenomes.RAST.CDS.19 | -
ATP:cob(I)yrinic acid-a,c-diamide Cobeta-adenosyltransferase | ATP + H+ + Cob(I)yrinate diamide => Triphosphate + Adenosyl cobyrinate diamide | cytosol_0 | 2.5.1.17 | Psychrobacter_sp._S40_bc35__testmultiplegenomes.RAST.CDS.2314 or Psychrobacter_sp._S40_bc35__testmultiplegenomes.RAST.CDS.2149 | -
5 aminolevulinate hydro lyase adding 5 aminolevulinate and cyclizing porphobilinogen forming | 2 5-Aminolevulinate => 2 H2O + H+ + Porphobilinogen | cytosol_0 | 4.2.1.24 | Psychrobacter_sp._S40_bc35__testmultiplegenomes.RAST.CDS.1959 or Psychrobacter_sp._S40_bc35__testmultiplegenomes.RAST.CDS.1958 | -
porphobilinogen 4 2 carboxyethyl 3 carboxymethylpyrrol 2 ylmethyltransferase hydrolysing | H2O + 4 Porphobilinogen => 4 NH3 + Hydroxymethylbilane | cytosol_0 | 2.5.1.61, 4.3.1.8 | Psychrobacter_sp._S40_bc35__testmultiplegenomes.RAST.CDS.1129 | -
Hydroxymethylbilane hydro-lyase(cyclizing) | Hydroxymethylbilane <=> H2O + UroporphyrinogenIII | cytosol_0 | 4.2.1.75 | Psychrobacter_sp._S40_bc35__testmultiplegenomes.RAST.CDS.1130 | -
Uroporphyrinogen-III carboxy-lyase | 4 H+ + UroporphyrinogenIII => 4 CO2 + CoproporphyrinogenIII | cytosol_0 | 4.1.1.37 | Psychrobacter_sp._S40_bc35__testmultiplegenomes.RAST.CDS.19 | -
coproporphyrinogen III S adenosyl L methionine oxidoreductasedecarboxylating | 2 S-Adenosyl-L-methionine + CoproporphyrinogenIII => 2 CO2 + 2 L-Methionine + ProtoporphyrinogenIX + 2 5'-Deoxyadenosine | cytosol_0 | 1.3.98.3, 1.3.99.22 | Psychrobacter_sp._S40_bc35__testmultiplegenomes.RAST.CDS.947 | -
Coproporphyrinogen:oxygen oxidoreductase(decarboxylating) | O2 + 2 H+ + CoproporphyrinogenIII => 2 H2O + 2 CO2 + ProtoporphyrinogenIX | cytosol_0 | 1.3.3.3 | Psychrobacter_sp._S40_bc35__testmultiplegenomes.RAST.CDS.1347 | -
S-Adenosyl-L-methionine:uroporphyrin-III C-methyltransferase | NAD + Precorrin 2 <=> NADH + 2 H+ + Sirohydrochlorin | cytosol_0 | 1.3.1.76 | Psychrobacter_sp._S40_bc35__testmultiplegenomes.RAST.CDS.2515 or Psychrobacter_sp._S40_bc35__testmultiplegenomes.RAST.CDS.2516 | -
S-Adenosyl-L-methionine:uroporphyrin-III C-methyltransferase | 2 H+ + Siroheme <=> Sirohydrochlorin + Fe2+ | cytosol_0 | 4.99.1.4 | Psychrobacter_sp._S40_bc35__testmultiplegenomes.RAST.CDS.2516 or Psychrobacter_sp._S40_bc35__testmultiplegenomes.RAST.CDS.2515 | -
protoheme ferro lyase protoporphyrin forming | Protoporphyrin + Fe2+ <=> Heme + 2 H+ | cytosol_0 | 4.99.1.1 | Psychrobacter_sp._S40_bc35__testmultiplegenomes.RAST.CDS.1562 | -
protoheme IX farnesyltransferase | H2O + Heme + Farnesyldiphosphate => PPi + H+ + hemeO | cytosol_0 | 2.5.1.- | Psychrobacter_sp._S40_bc35__testmultiplegenomes.RAST.CDS.1776 | -
Fe(II):oxygen oxidoreductase | O2 + 4 H+ + 4 Fe2+ => 2 H2O + 4 fe3 | cytosol_0 | 1.16.3.1 | Psychrobacter_sp._S40_bc35__testmultiplegenomes.RAST.CDS.2533 or Psychrobacter_sp._S40_bc35__testmultiplegenomes.RAST.CDS.2532 | -
(S)-4-Amino-5-oxopentanoate 4,5-aminomutase | 5-Aminolevulinate <=> L-Glutamate1-semialdehyde | cytosol_0 | 5.4.3.8 | Psychrobacter_sp._S40_bc35__testmultiplegenomes.RAST.CDS.1240 | -
ATP:cobinamide Cobeta-adenosyltransferase | ATP + H+ + Cobinamide => Triphosphate + Adenosyl cobinamide | cytosol_0 | 2.5.1.17 | Psychrobacter_sp._S40_bc35__testmultiplegenomes.RAST.CDS.2314 or Psychrobacter_sp._S40_bc35__testmultiplegenomes.RAST.CDS.2149 | -
Adenosyl cobinamide kinase | Adenosyl cobinamide + ATP => Adenosyl cobinamide phosphate + H+ + ADP | cytosol_0 | 2.7.1.156 | unknown gene | -
Adenosyl cobinamide phosphate guanyltransferase | Adenosyl cobinamide phosphate + GTP => H+ + Adenosylcobinamide-GDP + PPi | cytosol_0 | 2.7.7.62 | unknown gene | -
Adenosylcobalamin 5'-phosphate synthase | alpha-Ribazole + Adenosylcobinamide-GDP <=> H+ + GMP + Calomide | cytosol_0 | 2.7.8.26 | Psychrobacter_sp._S40_bc35__testmultiplegenomes.RAST.CDS.2904 | -
ATP:cob(I)alamin Co-beta-adenosyltransferase | ATP + Cbl => Calomide + Triphosphate | cytosol_0 | 2.5.1.17 | Psychrobacter_sp._S40_bc35__testmultiplegenomes.RAST.CDS.2314 or Psychrobacter_sp._S40_bc35__testmultiplegenomes.RAST.CDS.2149 | -
Nicotinate nucleotide dimethylbenzimidazole phospho D ribosyltransferase | Nicotinate ribonucleotide + Dimethylbenzimidazole <=> H+ + Niacin + alpha-Ribazole 5'-phosphate | cytosol_0 | 2.4.2.21 | Psychrobacter_sp._S40_bc35__testmultiplegenomes.RAST.CDS.2905 | -
alpha-ribazole 5-phosphate phosphatase | H2O + alpha-Ribazole 5'-phosphate => Phosphate + alpha-Ribazole | cytosol_0 | 3.1.3.73 | Psychrobacter_sp._S40_bc35__testmultiplegenomes.RAST.CDS.2903 | -